Reduced_model_CF_ZeLa_P6_Bio148 (LewisLabUCSD/iCHO3K): TRANSPORT, GOLGI APPARATUS
Organism: an organism or community that the file does not name
42 reactions and 31 genes.

reaction | equation | compartment | EC | gene rule | PMID
ACGAMtg: N-acetyl-glucosamine golgi transport | n-acetyl-d-glucosamine [Golgi apparatus] ⇌ n-acetyl-d-glucosamine [cytosol] | several | - | Abcc1 | -
ACtg: acetate transport, Golgi apparatus | acetate [cytosol] ⇌ acetate [Golgi apparatus] | several | - | Slc16a13 | -
CERT1gt: ceramide transport protein | n-acylsphingosine [cytosol] ⇌ n-acylsphingosine [Golgi apparatus] | several | - | Cert1 | -
ACER21g: Alkaline Ceramidase 2 (Acer2) Or Alkaline Ceramidase 3 (Acer3) | h2o + n-acylsphingosine → r total + sphingosine | Golgi apparatus | - | Acer2 or Acer3 | -
Rtotaltg: Fatty Acid Intracellular Transport | rtotal c [cytosol] ⇌ r total [Golgi apparatus] | several | - | - | -
SPHINGStg: Sphingosine Intracellular Transport | sphingosine cytosol [cytosol] ⇌ sphingosine [Golgi apparatus] | several | - | - | -
CERT2gt: ceramide transport protein | d-glucosyl-n-acylsphingosine [cytosol] ⇌ d-glucosyl-n-acylsphingosine [Golgi apparatus] | several | - | Cert1 | -
CMPACNAtg: CMP-Sia Golgi transport via CMP antiport | cmp c9h12n3o8p [Golgi apparatus] + cmp-n-acetylneuraminate [cytosol] ⇌ cmp-n-acetylneuraminate [Golgi apparatus] + cmp c9h12n3o8p [cytosol] | several | - | Slc35a1 | -
CO2tg: CO2 Golgi transport | co2 [cytosol] ⇌ co2 [Golgi apparatus] | several | - | - | -
COAtg: CoA transport in Golgi via diffusion | coenzyme a [cytosol] ⇌ coenzyme a [Golgi apparatus] | several | - | - | -
DIGALSIDEtg: digalside hs intracellular transport | digalactosylceramide [cytosol] ⇌ digalactosylceramide [Golgi apparatus] | several | - | - | -
FUC13GALACGLCGAL14ACGLCGALGLUSIDEtg: blood group intracellular transport | iii3fuc-nlc6cer [Golgi apparatus] ⇌ iii3fuc-nlc6cer [cytosol] | several | - | - | -
GDPFUCtg: GDPFuc Golgi transport via GMP antiport | gdp-l-fucose [cytosol] + gmp c10h12n5o8p [Golgi apparatus] ⇌ gdp-l-fucose [Golgi apparatus] + gmp c10h12n5o8p [cytosol] | several | - | Slc35c1 | -
GDPtg: GDP cytosol - golgi transport | gdp c10h12n5o11p2 [cytosol] ⇌ gdp c10h12n5o11p2 [Golgi apparatus] | several | - | - | -
GLCtg: glucose transport, Golgi apparatus | d-glucose [cytosol] ⇌ d-glucose [Golgi apparatus] | several | - | Slc2a1 or Slc50a1 | -
H2Otg: H2O transport, Golgi apparatus | h2o [cytosol] ⇌ h2o [Golgi apparatus] | several | - | - | -
HMR_6578 | atp c10h12n5o13p3 [Golgi apparatus] ⇌ atp c10h12n5o13p3 [cytosol] | several | - | Arcn1 or Cope or Copa or Copb1 or Copg2 or Copg1 or Copb2 | -
HMR_7743 | proton [cytosol] + gdp c10h12n5o11p2 [cytosol] ⇌ proton [Golgi apparatus] + gdp c10h12n5o11p2 [Golgi apparatus] | several | - | Kpna6 or Xpo7 or Xpo6 | -
MANtg: mannose efflux from Golgi apparatus | d-mannose [Golgi apparatus] → d-mannose [cytosol] | several | - | - | -
NAt3_1g: sodium proton antiporter (H:NA is 1:1) | proton [Golgi apparatus] + sodium [cytosol] ⇌ proton [cytosol] + sodium [Golgi apparatus] | several | - | Slc9a7 or Slc9a8 | -
OAGD3tg: oagd3 hs intracellular transport | 9-o-acetylated gd3 [cytosol] ⇌ 9-o-acetylated gd3 [Golgi apparatus] | several | - | - | -
PAPStg: 3'-Phosphoadenylyl sufate Golgi transport | 3'-phosphoadenosine 5'-phosphosulfate; (2r,3s,4r,5r)-5-(6-amino-9h-purin-9-yl)-4-hydroxy-2-({[(sulfonatooxy)phosphinato]oxy}methyl)oxolan-3-yl phosphate [cytosol] ⇌ 3'-phosphoadenosine 5'-phosphosulfate; (2r,3s,4r,5r)-5-(6-amino-9h-purin-9-yl)-4-hydroxy-2-({[(sulfonatooxy)phosphinato]oxy}methyl)oxolan-3-yl phosphate [Golgi apparatus] | several | - | Slc35b2 | -
PAPtg: adenosine 3',5'-bisphosphate Golgi transport | adenosine 3',5'-bismonophosphate [Golgi apparatus] → adenosine 3',5'-bismonophosphate [cytosol] | several | - | - | -
PItg: phosphate transport, Golgi apparatus | phosphate [Golgi apparatus] → phosphate [cytosol] | several | - | - | -
SameRxns108 | 1-phosphatidyl-1d-myo-inositol(1-) [Golgi apparatus] ⇌ 1-phosphatidyl-1d-myo-inositol(1-) [cytosol] | several | - | - | -
SameRxns109 | phosphatidylinositol 4,5-bisphosphate [Golgi apparatus] ⇌ phosphatidylinositol 4,5-bisphosphate [cytosol] | several | - | - | -
SameRxns165 | atp c10h12n5o13p3 [Golgi apparatus] ⇌ atp c10h12n5o13p3 [extracellular space] | several | - | - | -
Ser_Thrtg: Ser/Thr transport (from golgi to lysosome) | protein-linked serine or threonine residue (o-glycosylation site) [Golgi apparatus] ⇌ protein-linked serine or threonine residue (o-glycosylation site) [lysosome] | several | - | - | -
XSERtg: Xyl-L-Ser (protein) transport from endoplasmic reticulum to Golgi apparatus | xyl-l-ser (protein) [endoplasmic reticulum] → xyl-l-ser (protein) [Golgi apparatus] | several | - | - | -
PHCRMtg: Phytoceramide Transport, Golgi Apparatus | phytoceramide [cytosol] → phytoceramide [Golgi apparatus] | several | - | Cert1 | -
PHSPHINGStg: Phytosphingosine Transport, from Golgi to Cytosol (Flippase?) | phytosphingosine [Golgi apparatus] → phytosphingosine [cytosol] | several | - | - | -
SPHGNtg: Sphinganine Intracellular Transport | sphinganine c18h40no2 [cytosol] ⇌ sphinganine [Golgi apparatus] | several | - | - | -
DHCRMtg: Dihydroceramide Transport, Golgi Apparatus | dihydroceramide [cytosol] → dihydroceramide [Golgi apparatus] | several | - | - | -
CHSTEROLtg: cholesterol efflux (ATP depedent), golgi | atp c10h12n5o13p3 [cytosol] + h2o [cytosol] + chsterol c [Golgi apparatus] → proton [cytosol] + phosphate [cytosol] + adp c10h12n5o10p2 [cytosol] + chsterol c [cytosol] | several | - | Abca1 | -
HMR_1916: HMR 1916 | chsterol c [cytosol] ⇌ chsterol c [Golgi apparatus] | several | - | Npc1 or Npc2 | -
MG2t4g: magnesium efflux, sodium dependent, golgi | sodium [cytosol] + magnesium [Golgi apparatus] → magnesium [cytosol] + sodium [Golgi apparatus] | several | - | LOC100771510 | -
MG2tg: magnesium transport (uniport), golgi | magnesium [cytosol] → magnesium [Golgi apparatus] | several | - | Mmgt1 | -
UDPGALtg: UDP-Gal Golgi transport via CMP antiport | udpgalactose [cytosol] + ump c9h11n2o9p [Golgi apparatus] ⇌ ump c9h11n2o9p [cytosol] + udpgalactose [Golgi apparatus] | several | - | Slc35a2 | -
UDPGLCAtg: UDPGlcA Golgi transport via UMP antiport | ump c9h11n2o9p [cytosol] + udp-d-glucuronate [Golgi apparatus] ⇌ udp-d-glucuronate [cytosol] + ump c9h11n2o9p [Golgi apparatus] | several | - | - | -
UDPXYLtg: UDP-Xyl Golgi transport via CMP antiport | udp-d-xylose [cytosol] + ump c9h11n2o9p [Golgi apparatus] ⇌ ump c9h11n2o9p [cytosol] + udp-d-xylose [Golgi apparatus] | several | - | Slc35b4 | -
UGALNACtg: UDP-GalNAc Golgi transport via CMP antiport | udp-n-acetyl-d-galactosamine [cytosol] + ump c9h11n2o9p [Golgi apparatus] ⇌ ump c9h11n2o9p [cytosol] + udp-n-acetyl-d-galactosamine [Golgi apparatus] | several | - | Slc35a2 | -
UGLCNACtg: UDP-GlcNAc Golgi transport via CMP antiport | udp-n-acetyl-d-glucosamine [cytosol] + ump c9h11n2o9p [Golgi apparatus] ⇌ ump c9h11n2o9p [cytosol] + udp-n-acetyl-d-glucosamine [Golgi apparatus] | several | - | Slc35a3 or Slc35b4 or Slc35d2 | -

Genes: Abcc1, Slc16a13, Cert1, Abca1, Slc35a1, Slc35c1, Slc2a1, Slc50a1, Npc1, Npc2, Arcn1, Cope, Copa, Copb1, Copg2, Copg1, Copb2, Kpna6, Xpo7, Xpo6, LOC100771510, Mmgt1, Slc9a7, Slc9a8, Slc35b2, Slc35a2, Slc35b4, Slc35a3, Slc35d2, Acer2, Acer3